Exchange and demand reactions in an organism or community that the file does not name
Subsystem of D2R05 (sirno/niche_expansion_data), a genome-scale metabolic model of an organism or community that the file does not name. It holds 201 reactions.

Boundary reactions, extracellular space, both ways: D-Glucose; H2O; 1,4-alpha-D-glucan; H+; Bicarbonate; L-Leucine; 3-Hydroxypropanoate; 3-Methylbutanoic acid; L-alanine-D-glutamate-meso-2,6-diaminoheptanedioate; 4-Hydroxybenzaldehyde; 4-Hydroxy-benzyl alcohol; L-Alanine; Chloride; Dextrin; L-Arabinose; 4-Aminobutanoate; Acetaldehyde; N-Acetyl-D-glucosamine; Acetate; Choline; 4-Amino-4-deoxy-L-arabinose modified core oligosaccharide lipid A; Phosphate; R Acetoin; Adenosine; Ammonium; Adenine; Agmatine; L-Malate; L-Cysteine; D-Alanine; L-Glutamine; Glycine; L-Threonine; L-Arginine; Maltose; Maltotriose; Starch n=1200 repeat units (300 repeat units amylose, 900 repeat units amylopectin, corresponds to potatoe starch); Amylose (n=300 repeat units, alpha-1,4-glc); D Arabinose; Fe3+; L-Lysine; Ornithine; L-Aspartate; Arsenite; Arsenate; Potassium; L-Proline; Cellobiose; Methanol; Butanesulfonate; Butanesulfonate; Butyrate (n-C4:0); Benzaldehyde; Benzoate; Calcium; Choline sulfate; Citrate; Magnesium; Mn2+; Co2+; Zinc; Succinate; Formate; Cold adapted KDO(2)-lipid (A); Oxalate; CO2; Cytosine; Cu2+; Cyanate; O2; L-Glutamate; Cytidine; Diacetyl; Deoxyadenosine; Decanoate (n-C10:0); Deoxycytidine; Deoxyribose; D-Serine; Deoxyuridine; 1-deoxy-D-xylulose; Phosphoethanolamine KDO(2)-lipid (A); D-Galacturonate; Ethanolamine; Ethanesulfonate; Ethanesulfonate; Ethanol; H2; Fe2+; Fe(III)dicitrate; Enterochelin; Fe-enterobactin; D-Fructose; L-Fucose; Sn-Glycero-3-phosphocholine; Sn-Glycero-3-phospho-1-inositol; Glycerophosphoserine; D-Galactose; D-Galactonate; Galactitol; D-Glucosamine; Reduced glutathione; D-Gluconate; D Gluconate; D-Glucuronate; Beta-1,3/1,4-glucan (Barley, n=6, Glc beta1->3,4 Glc); Beta-1,3/1,4-glucan (Barley, n=4, Glc beta1->3,4 Glc); Glycerol 3-phosphate; Glycine betaine; Glycerol 2-phosphate; Glycogen (n=1500 repeat units) (glc alpha 1,4/6 glc); Glycerol; 4-Amino-4-deoxy-L-arabinose modified core oligosaccharide lipid A (G. metallireducens, variant 1); Oxidized glutathione; Hydrogen peroxide; Guanine; Hydrogen sulfide; Protoheme; Hexanesulfonate; L-Histidine; L-Homoserine; 4-Hydroxyphenylacetate; Hypoxanthine; Taurine; Isobutyrate; Indole 3 acetaldehyde; L-Isoleucine; Myo-Inositol; Isethionic acid; Isethionate; KDO(2)-lipid IV(A); Lactose; L-Cysteate; KDO(2)-lipid (A); L-Lactate; Laminaribiose; Laminarin (n=30 repeat units, beta -1,3 glc); D-Malate; Maltoheptaose; Maltohexaose; Maltopentaose; Maltotetraose; D-Mannose; L-Methionine; L Methionine S oxide; Molybdate; Undecaprenyl diphosphate; Methanesulfonate; NMN; Nitrite; N Ribosylnicotinamide C11H15N2O5.

Boundary reactions, extracellular space, both ways: Nitrate; Nitric oxide; Uridine; (O16 antigen)x4 core oligosaccharide lipid A; Oxaloacetate; Octanoate (n-C8:0); Phenylacetic acid; Propionate (n-C3:0); 1-Propanol; Phenylpropanoate; L-Prolinylglycine; Putrescine; Pyruvate; Sulfate; L-Valine; Raffinose; Spermidine; Urea; D-Ribose; Salmochelin-S4-Fe-III; Salmochelin-S4; D-Sorbitol; Sulfite; Sulfur; Sucrose; Sulfoacetate; Sulfoacetate; L-tartrate; Thiamin; Thymidine; Toluene; Trehalose; Thiosulfate; Undecaprenyl phosphate; Vanillin; Xanthine; Xylan (12 backbone units, 3 glcur side chain); Xylan (4 backbone units, 1 glcur side chain); Xylan (8 backbone units, 2 glcur side chain); Xylotriose; D-Xylose; Xylobiose.

Boundary reactions, cytosol, leaves the system: 2-Octaprenyl-6-hydroxyphenol; P-Cresol; 4-Hydroxy-benzyl alcohol; 5'-deoxyribose; Aminoacetaldehyde; Bis-molybdopterin guanine dinucleotide; Heme O; Lipoate (protein bound); Siroheme.